# Flagellar assembly - Listeria monocytogenes SLCC2378 (serotype 4e)
KEGG pathway lmoo02040
Organism: Listeria monocytogenes SLCC2378 (serotype 4e) (Prokaryotes > Bacteria > Bacilli > Listeria)
Projected from a reference pathway through KEGG orthologs, so not all of it need apply to this organism.
Class: Cellular Processes > Cell motility

[Genes]
* fliE (LMOSLCC2378_0744): flagellar hook-basal body complex protein [K02408]
* fliF (LMOSLCC2378_0745): flagellar M-ring protein [K02409]
* fliG (LMOSLCC2378_0746): flagellar motor switch protein [K02410]
* fliH (LMOSLCC2378_0747): putative flagellar assembly protein [K02411]
* fliI (LMOSLCC2378_0748): flagellum-specific ATP synthase [K02412; EC 7.4.2.8]
* fliM (LMOSLCC2378_0731): flagellar motor switch protein [K02416]
* fliN-1 (LMOSLCC2378_0725): putative flagellar motor switch protein [K02417]
* fliN-2 (LMOSLCC2378_0730): putative flagellar motor switch protein [K02417]
* LMOSLCC2378_0732: flagellar motor switch domain protein [K02417]
* fliP (LMOSLCC2378_0708): flagellar biosynthesis protein [K02419]
* fliQ (LMOSLCC2378_0709): flagellar biosynthetic protein [K02420]
* fliR (LMOSLCC2378_0710): flagellar biosynthetic protein [K02421]
* flhA (LMOSLCC2378_0712): flagellar biosynthesis protein [K02400]
* flhB (LMOSLCC2378_0711): flagellar biosynthetic protein [K02401]
* flgB (LMOSLCC2378_0742): flagellar basal-body rod protein [K02387]
* flgC (LMOSLCC2378_0743): flagellar basal-body rod protein [K02388]
* flgD (LMOSLCC2378_0728): flagellar hook assembly protein [K02389]
* flgE (LMOSLCC2378_0729): flagellar hook protein [K02390]
* flgG (LMOSLCC2378_0714): putative flagellar basal-body rod protein [K02392]
* flgK (LMOSLCC2378_0737): flagellar hook-associated protein 1-related protein [K02396]
* flgL (LMOSLCC2378_0738): flagellar hook-associated protein 3 [K02397]
* flaA (LMOSLCC2378_0722): flagellin protein [K02406]
* fliD (LMOSLCC2378_0739): flagellar hook-associated protein 2 [K02407]
* fliS (LMOSLCC2378_0740): flagellar chaperone protein [K02422]
* motA (LMOSLCC2378_0717): chemotaxis protein [K02556]
* motB (LMOSLCC2378_0718): chemotaxis protein [K02557]
* sigA (LMOSLCC2378_1470): RNA polymerase sigma-A factor [K03086]
* sigL (LMOSLCC2378_2464): RNA polymerase sigma-54 factor [K03092]

[Related pathways]
* Bacterial chemotaxis; Bacterial secretion system
